One subsystem of B_uniformis_HM_715 (behzadk/ParaGEM), a genome-scale metabolic model of an organism or community that the file does not name: 7 reactions and 5 genes.
The model file names no subsystems; reactions are grouped by the subsystem or pathway that their identifiers have in BiGG, VMH, KEGG or MetaCyc, so a group may be only a fragment of its pathway.

- ATP + Deamino-NAD+ + L-Glutamine + H2O -> AMP + L-Glutamate + H+ + Nicotinamide adenine dinucleotide + Diphosphate in the cytosol. Nicotinate-mononucleotide adenylyltransferase (EC 6.3.5.1), encoded by EIY73215_1.
- ATP + Nicotinate D-ribonucleoside -> ADP + H+ + Nicotinate D-ribonucleotide in the cytosol. Nicotinate D-ribonucleotide synthase (ATP) (EC 2.7.1.173), encoded by EIY76293_1.
- H2O + Nicotinate D-ribonucleotide -> Phosphate + Nicotinate D-ribonucleoside in the cytosol. 5'-nucleotidase (EC 3.1.3.5), encoded by EIY75251_1.
- H2O + NMN -> Phosphate + N Ribosylnicotinamide C11H15N2O5 in the cytosol. Nicotinamide ribonucleotide phosphohydrolase (EC 3.1.3.5), encoded by EIY75251_1 or EIY76293_1.
- Phosphate + N Ribosylnicotinamide C11H15N2O5 <-> H+ + Nicotinamide + Alpha-D-Ribose 1-phosphate in the cytosol. Purine nucleoside phosphorylase (EC 2.4.2.1), encoded by EIY73851_1 or EIY74226_1.
- H+ + Nicotinamide + 5-Phospho-alpha-D-ribose 1-diphosphate -> NMN + Diphosphate in the cytosol. NMN synthetase (EC 2.4.2.12), no gene assigned.
- H+ + Nicotinate + Alpha-D-Ribose 1-phosphate -> Phosphate + Nicotinate D-ribonucleoside in the cytosol. Nucleotide phosphatase (EC 2.4.2.1), encoded by EIY74226_1.

Subsystem: NAD Metabolism